A KEGG organism pathway
Organism: Klebsiella sp. CTHL.F3a (Prokaryotes > Bacteria > Enterobacteria > Klebsiella)
Derived from the reference map by orthology, which does not show that the pathway is active here.

Reaction sequence 1:
1) Pyruvate => (S)-2-Acetolactate. (S)-2-Acetolactate + CO2 <=> 2 Pyruvate (R00226, EC 2.2.1.6). Catalysed by acetolactate synthase I/II/III large subunit: ilvB (K7H21_00180), K7H21_04030, alsS (K7H21_11950), ilvI (K7H21_23530), ilvG (K7H21_27095); acetolactate synthase I/III small subunit: ilvN (K7H21_00185), ilvN (K7H21_23525); acetolactate synthase II small subunit: ilvM (K7H21_27090).
2) (S)-2-Acetolactate <=> 3-Hydroxy-3-methyl-2-oxobutanoic acid (R05071, EC 1.1.1.86). Catalysed by ketol-acid reductoisomerase: ilvC (K7H21_27065).
3) 3-Hydroxy-3-methyl-2-oxobutanoic acid => (R)-2,3-Dihydroxy-3-methylbutanoate. (R)-2,3-Dihydroxy-3-methylbutanoate + NADP+ <=> 3-Hydroxy-3-methyl-2-oxobutanoic acid + NADPH + H+ (R04440, EC 1.1.1.86). Catalysed by ketol-acid reductoisomerase: ilvC.
Alternative to steps 2-3: (S)-2-Acetolactate => (R)-2,3-Dihydroxy-3-methylbutanoate. (R)-2,3-Dihydroxy-3-methylbutanoate + NADP+ <=> (S)-2-Acetolactate + NADPH + H+ (R04439, EC 1.1.1.86). Catalysed by ketol-acid reductoisomerase: ilvC.
4) (R)-2,3-Dihydroxy-3-methylbutanoate => 3-Methyl-2-oxobutanoic acid. (R)-2,3-Dihydroxy-3-methylbutanoate <=> 3-Methyl-2-oxobutanoic acid + H2O (R04441, EC 4.2.1.9). Catalysed by dihydroxy-acid dehydratase: ilvD (K7H21_27080).
5) 3-Methyl-2-oxobutanoic acid <=> L-Valine. L-Valine + 2-Oxoglutarate <=> 3-Methyl-2-oxobutanoic acid + L-Glutamate (R01214, EC 2.6.1.42). Catalysed by branched-chain amino acid aminotransferase: K7H21_27085.
6) New starting compound: 2-Oxobutanoate => (S)-2-Aceto-2-hydroxybutanoate. Pyruvate + 2-Oxobutanoate <=> (S)-2-Aceto-2-hydroxybutanoate + CO2 (R08648, EC 2.2.1.6). Catalysed by acetolactate synthase I/II/III large subunit: ilvB, K7H21_04030, alsS, ilvI, ilvG; acetolactate synthase I/III small subunit: ilvN; acetolactate synthase II small subunit: ilvM.
7) (S)-2-Aceto-2-hydroxybutanoate <=> (R)-3-Hydroxy-3-methyl-2-oxopentanoate (R05069, EC 1.1.1.86). Catalysed by ketol-acid reductoisomerase: ilvC.
8) (R)-3-Hydroxy-3-methyl-2-oxopentanoate => (R)-2,3-Dihydroxy-3-methylpentanoate. (R)-2,3-Dihydroxy-3-methylpentanoate + NADP+ <=> (R)-3-Hydroxy-3-methyl-2-oxopentanoate + NADPH + H+ (R05068, EC 1.1.1.86). Catalysed by ketol-acid reductoisomerase: ilvC.
9) (R)-2,3-Dihydroxy-3-methylpentanoate => (S)-3-Methyl-2-oxopentanoic acid. (R)-2,3-Dihydroxy-3-methylpentanoate <=> (S)-3-Methyl-2-oxopentanoic acid + H2O (R05070, EC 4.2.1.9). Catalysed by dihydroxy-acid dehydratase: ilvD.
10) (S)-3-Methyl-2-oxopentanoic acid <=> L-Isoleucine. L-Isoleucine + 2-Oxoglutarate <=> (S)-3-Methyl-2-oxopentanoic acid + L-Glutamate (R02199, EC 2.6.1.42). Catalysed by branched-chain amino acid aminotransferase: K7H21_27085.

Reaction sequence 2:
1) L-Aspartate => 4-Phospho-L-aspartate. ATP + L-Aspartate <=> ADP + 4-Phospho-L-aspartate (R00480, EC 2.7.2.4). Catalysed by aspartate kinase: lysC (K7H21_26195); bifunctional aspartokinase / homoserine dehydrogenase 1: thrA (K7H21_23980); bifunctional aspartokinase / homoserine dehydrogenase 2: K7H21_27285.
2) 4-Phospho-L-aspartate => L-Aspartate 4-semialdehyde. L-Aspartate 4-semialdehyde + Orthophosphate + NADP+ <=> 4-Phospho-L-aspartate + NADPH + H+ (R02291, EC 1.2.1.11). Catalysed by aspartate-semialdehyde dehydrogenase: asd (K7H21_01760).
3) L-Aspartate 4-semialdehyde => (2S,4S)-4-Hydroxy-2,3,4,5-tetrahydrodipicolinate. L-Aspartate 4-semialdehyde + Pyruvate <=> (2S,4S)-4-Hydroxy-2,3,4,5-tetrahydrodipicolinate + H2O (R10147, EC 4.3.3.7). Catalysed by 4-hydroxy-tetrahydrodipicolinate synthase: dapA (K7H21_07430), K7H21_10405, K7H21_15060, K7H21_17800, K7H21_22515.
4) (2S,4S)-4-Hydroxy-2,3,4,5-tetrahydrodipicolinate => 2,3,4,5-Tetrahydrodipicolinate. 2,3,4,5-Tetrahydrodipicolinate + NAD+ + H2O <=> (2S,4S)-4-Hydroxy-2,3,4,5-tetrahydrodipicolinate + NADH + H+ (R04198, EC 1.17.1.8). Catalysed by 4-hydroxy-tetrahydrodipicolinate reductase: dapB (K7H21_23750). Alternatively: 2,3,4,5-Tetrahydrodipicolinate + NADP+ + H2O <=> (2S,4S)-4-Hydroxy-2,3,4,5-tetrahydrodipicolinate + NADPH + H+ (R04199, EC 1.17.1.8). Catalysed by 4-hydroxy-tetrahydrodipicolinate reductase: dapB.
5) 2,3,4,5-Tetrahydrodipicolinate => N-Succinyl-2-L-amino-6-oxoheptanedioate. Succinyl-CoA + 2,3,4,5-Tetrahydrodipicolinate + H2O <=> CoA + N-Succinyl-2-L-amino-6-oxoheptanedioate (R04365, EC 2.3.1.117). Catalysed by 2,3,4,5-tetrahydropyridine-2,6-dicarboxylate N-succinyltransferase: dapD (K7H21_23040).
6) N-Succinyl-2-L-amino-6-oxoheptanedioate => N-Succinyl-LL-2,6-diaminoheptanedioate. N-Succinyl-LL-2,6-diaminoheptanedioate + 2-Oxoglutarate <=> N-Succinyl-2-L-amino-6-oxoheptanedioate + L-Glutamate (R04475, EC 2.6.1.17). Catalysed by acetylornithine/N-succinyldiaminopimelate aminotransferase: K7H21_02010.
7) N-Succinyl-LL-2,6-diaminoheptanedioate => LL-2,6-Diaminoheptanedioate. N-Succinyl-LL-2,6-diaminoheptanedioate + H2O <=> Succinate + LL-2,6-Diaminoheptanedioate (R02734, EC 3.5.1.18). Catalysed by succinyl-diaminopimelate desuccinylase: dapE (K7H21_07465), K7H21_14430.
8) LL-2,6-Diaminoheptanedioate <=> meso-2,6-Diaminoheptanedioate (R02735, EC 5.1.1.7). Catalysed by diaminopimelate epimerase: dapF (K7H21_26850).
9) meso-2,6-Diaminoheptanedioate => L-Lysine. meso-2,6-Diaminoheptanedioate <=> L-Lysine + CO2 (R00451, EC 4.1.1.20). Catalysed by diaminopimelate decarboxylase: lysA (K7H21_04910).

Reaction sequence 3 (genes listed for only part of it):
1) L-Aspartate => 4-Phospho-L-aspartate. Reaction R00480 (lysC, thrA, K7H21_27285), as in step 1 of reaction sequence 2.
2) 4-Phospho-L-aspartate => L-Aspartate 4-semialdehyde. Reaction R02291 (asd), as in step 2 of reaction sequence 2.
3) L-Aspartate 4-semialdehyde => L-Homoserine. L-Homoserine + NAD+ <=> L-Aspartate 4-semialdehyde + NADH + H+ (R01773, EC 1.1.1.3). Catalysed by bifunctional aspartokinase / homoserine dehydrogenase 1: thrA; bifunctional aspartokinase / homoserine dehydrogenase 2: K7H21_27285. Alternatively: L-Homoserine + NADP+ <=> L-Aspartate 4-semialdehyde + NADPH + H+ (R01775, EC 1.1.1.3). Catalysed by bifunctional aspartokinase / homoserine dehydrogenase 1: thrA; bifunctional aspartokinase / homoserine dehydrogenase 2: K7H21_27285.
4) L-Homoserine => O-Succinyl-L-homoserine. Succinyl-CoA + L-Homoserine <=> CoA + O-Succinyl-L-homoserine (R01777, EC 2.3.1.46). Catalysed by homoserine O-succinyltransferase/O-acetyltransferase: metA (K7H21_26325).
5) O-Succinyl-L-homoserine => L-Cystathionine. O-Succinyl-L-homoserine + L-Cysteine <=> L-Cystathionine + Succinate (R03260, EC 2.5.1.48). Catalysed by cystathionine gamma-synthase: metB (K7H21_27290).
6) From the product of step 3: L-Homoserine => O-Phospho-L-homoserine. ATP + L-Homoserine <=> ADP + O-Phospho-L-homoserine (R01771, EC 2.7.1.39). Catalysed by homoserine kinase: thrB (K7H21_23975).
7) O-Phospho-L-homoserine => L-Cystathionine. Reaction R13363. No gene is listed for this step.
8) L-Cystathionine => L-Homocysteine. L-Cystathionine + H2O <=> L-Homocysteine + Ammonia + Pyruvate (R01286, EC 4.4.1.13). Catalysed by cysteine-S-conjugate beta-lyase: metC (K7H21_03685); cysteine-S-conjugate beta-lyase: K7H21_12600.
9) L-Homocysteine => L-Methionine. 5-Methyltetrahydrofolate + L-Homocysteine <=> Tetrahydrofolate + L-Methionine (R00946, EC 2.1.1.13). Catalysed by 5-methyltetrahydrofolate--homocysteine methyltransferase: metH (K7H21_26295). Alternatively: 5-Methyltetrahydropteroyltri-L-glutamate + L-Homocysteine <=> Tetrahydropteroyltri-L-glutamate + L-Methionine (R04405, EC 2.1.1.14). Catalysed by 5-methyltetrahydropteroyltriglutamate--homocysteine methyltransferase: K7H21_15195, metE (K7H21_26770).

Reaction sequence 4:
1) 5-Phospho-alpha-D-ribose 1-diphosphate => 1-(5-Phospho-D-ribosyl)-ATP. 1-(5-Phospho-D-ribosyl)-ATP + Diphosphate <=> ATP + 5-Phospho-alpha-D-ribose 1-diphosphate (R01071, EC 2.4.2.17). Catalysed by ATP phosphoribosyltransferase: hisG (K7H21_09475).
2) 1-(5-Phospho-D-ribosyl)-ATP => Phosphoribosyl-AMP. 1-(5-Phospho-D-ribosyl)-ATP + H2O <=> Phosphoribosyl-AMP + Diphosphate (R04035, EC 3.6.1.31). Catalysed by phosphoribosyl-AMP cyclohydrolase / phosphoribosyl-ATP pyrophosphohydrolase: hisIE (K7H21_09440).
3) Phosphoribosyl-AMP => 5-(5-Phospho-D-ribosylaminoformimino)-1-(5-phosphoribosyl)-imidazole-4-carboxamide. Phosphoribosyl-AMP + H2O <=> 5-(5-Phospho-D-ribosylaminoformimino)-1-(5-phosphoribosyl)-imidazole-4-carboxamide (R04037, EC 3.5.4.19). Catalysed by phosphoribosyl-AMP cyclohydrolase / phosphoribosyl-ATP pyrophosphohydrolase: hisIE.
4) 5-(5-Phospho-D-ribosylaminoformimino)-1-(5-phosphoribosyl)-imidazole-4-carboxamide <=> N-(5'-Phospho-D-1'-ribulosylformimino)-5-amino-1-(5''-phospho-D-ribosyl)-4-imidazolecarboxamide (R04640, EC 5.3.1.16). Catalysed by phosphoribosylformimino-5-aminoimidazole carboxamide ribotide isomerase: hisA (K7H21_09450).
5) N-(5'-Phospho-D-1'-ribulosylformimino)-5-amino-1-(5''-phospho-D-ribosyl)-4-imidazolecarboxamide => D-erythro-1-(Imidazol-4-yl)glycerol 3-phosphate. N-(5'-Phospho-D-1'-ribulosylformimino)-5-amino-1-(5''-phospho-D-ribosyl)-4-imidazolecarboxamide + L-Glutamine <=> D-erythro-1-(Imidazol-4-yl)glycerol 3-phosphate + 1-(5'-Phosphoribosyl)-5-amino-4-imidazolecarboxamide + L-Glutamate (R04558, EC 4.3.2.10). Catalysed by imidazole glycerol-phosphate synthase subunit HisF: hisF (K7H21_09445); imidazole glycerol-phosphate synthase subunit HisH: hisH (K7H21_09455).
6) D-erythro-1-(Imidazol-4-yl)glycerol 3-phosphate => 3-(Imidazol-4-yl)-2-oxopropyl phosphate. D-erythro-1-(Imidazol-4-yl)glycerol 3-phosphate <=> 3-(Imidazol-4-yl)-2-oxopropyl phosphate + H2O (R03457, EC 4.2.1.19). Catalysed by imidazoleglycerol-phosphate dehydratase / histidinol-phosphatase: hisB (K7H21_09460).
7) 3-(Imidazol-4-yl)-2-oxopropyl phosphate => L-Histidinol phosphate. L-Histidinol phosphate + 2-Oxoglutarate <=> 3-(Imidazol-4-yl)-2-oxopropyl phosphate + L-Glutamate (R03243, EC 2.6.1.9). Catalysed by histidinol-phosphate aminotransferase: hisC (K7H21_09465), K7H21_09945.
8) L-Histidinol phosphate => L-Histidinol. L-Histidinol phosphate + H2O <=> L-Histidinol + Orthophosphate (R03013, EC 3.1.3.15). Catalysed by imidazoleglycerol-phosphate dehydratase / histidinol-phosphatase: hisB.
9) L-Histidinol => L-Histidinal. L-Histidinol + NAD+ <=> L-Histidinal + NADH + H+ (R03012, EC 1.1.1.23). Catalysed by histidinol dehydrogenase: hisD (K7H21_09470).
10) L-Histidinal => L-Histidine. L-Histidinal + H2O + NAD+ <=> L-Histidine + NADH + H+ (R01163, EC 1.1.1.23). Catalysed by histidinol dehydrogenase: hisD.

Reaction sequence 5:
1) Phosphoenolpyruvate + D-Erythrose 4-phosphate => 2-Dehydro-3-deoxy-D-arabino-heptonate 7-phosphate. Phosphoenolpyruvate + D-Erythrose 4-phosphate + H2O <=> 2-Dehydro-3-deoxy-D-arabino-heptonate 7-phosphate + Orthophosphate (R01826, EC 2.5.1.54). Catalysed by 3-deoxy-7-phosphoheptulonate synthase: aroF (K7H21_06815), aroH (K7H21_11620), aroG (K7H21_19405).
2) 2-Dehydro-3-deoxy-D-arabino-heptonate 7-phosphate => 3-Dehydroquinate. 2-Dehydro-3-deoxy-D-arabino-heptonate 7-phosphate <=> 3-Dehydroquinate + Orthophosphate (R03083, EC 4.2.3.4). Catalysed by 3-dehydroquinate synthase: aroB (K7H21_01890).
3) 3-Dehydroquinate => 3-Dehydroshikimate. 3-Dehydroquinate <=> 3-Dehydroshikimate + H2O (R03084, EC 4.2.1.10). Catalysed by 3-dehydroquinate dehydratase I: aroD (K7H21_23580).
4) 3-Dehydroshikimate => Shikimate. Shikimate + NADP+ <=> 3-Dehydroshikimate + NADPH + H+ (R02413, EC 1.1.1.25). Catalysed by shikimate dehydrogenase: aroE (K7H21_02350), K7H21_26270.
5) Shikimate => Shikimate 3-phosphate. ATP + Shikimate <=> ADP + Shikimate 3-phosphate (R02412, EC 2.7.1.71). Catalysed by shikimate kinase: K7H21_00385, aroK (K7H21_01885), aroL (K7H21_22070).
6) Shikimate 3-phosphate => 5-O-(1-Carboxyvinyl)-3-phosphoshikimate. Phosphoenolpyruvate + Shikimate 3-phosphate <=> Orthophosphate + 5-O-(1-Carboxyvinyl)-3-phosphoshikimate (R03460, EC 2.5.1.19). Catalysed by 3-phosphoshikimate 1-carboxyvinyltransferase: aroA (K7H21_18125).
7) 5-O-(1-Carboxyvinyl)-3-phosphoshikimate => Chorismate. 5-O-(1-Carboxyvinyl)-3-phosphoshikimate <=> Chorismate + Orthophosphate (R01714, EC 4.2.3.5). Catalysed by chorismate synthase: aroC (K7H21_07920).

Reaction sequence 6:
1) Chorismate => Anthranilate. Chorismate + Ammonia <=> Anthranilate + Pyruvate + H2O (R00985, EC 4.1.3.27). Catalysed by anthranilate synthase component I: K7H21_16200; anthranilate synthase/phosphoribosyltransferase: trpD (K7H21_16205). Alternatively: Chorismate + L-Glutamine <=> Anthranilate + Pyruvate + L-Glutamate (R00986, EC 4.1.3.27). Catalysed by anthranilate synthase component I: K7H21_16200; anthranilate synthase/phosphoribosyltransferase: trpD.
2) Anthranilate => N-(5-Phospho-D-ribosyl)anthranilate. N-(5-Phospho-D-ribosyl)anthranilate + Diphosphate <=> Anthranilate + 5-Phospho-alpha-D-ribose 1-diphosphate (R01073, EC 2.4.2.18). Catalysed by anthranilate synthase/phosphoribosyltransferase: trpD.
3) N-(5-Phospho-D-ribosyl)anthranilate <=> 1-(2-Carboxyphenylamino)-1-deoxy-D-ribulose 5-phosphate (R03509, EC 5.3.1.24). Catalysed by indole-3-glycerol phosphate synthase / phosphoribosylanthranilate isomerase: trpCF (K7H21_16210).
4) 1-(2-Carboxyphenylamino)-1-deoxy-D-ribulose 5-phosphate => Indoleglycerol phosphate. 1-(2-Carboxyphenylamino)-1-deoxy-D-ribulose 5-phosphate <=> Indoleglycerol phosphate + CO2 + H2O (R03508, EC 4.1.1.48). Catalysed by indole-3-glycerol phosphate synthase / phosphoribosylanthranilate isomerase: trpCF.
5) Indoleglycerol phosphate => L-Tryptophan. L-Serine + Indoleglycerol phosphate <=> L-Tryptophan + D-Glyceraldehyde 3-phosphate + H2O (R02722, EC 4.2.1.20). Catalysed by tryptophan synthase alpha chain: trpA (K7H21_16220); tryptophan synthase beta chain: trpB (K7H21_16215).

Reaction sequence 7:
1) Glycerone phosphate <=> D-Glyceraldehyde 3-phosphate. D-Glyceraldehyde 3-phosphate <=> Glycerone phosphate (R01015, EC 5.3.1.1). Catalysed by triosephosphate isomerase (TIM): tpiA (K7H21_00525).
2) D-Glyceraldehyde 3-phosphate <=> 3-Phospho-D-glyceroyl phosphate. D-Glyceraldehyde 3-phosphate + Orthophosphate + NAD+ <=> 3-Phospho-D-glyceroyl phosphate + NADH + H+ (R01061, EC 1.2.1.12). Catalysed by glyceraldehyde 3-phosphate dehydrogenase (phosphorylating): gap (K7H21_13280), gap (K7H21_15345), gapA (K7H21_16500).
3) 3-Phospho-D-glyceroyl phosphate <=> 3-Phospho-D-glycerate. ATP + 3-Phospho-D-glycerate <=> ADP + 3-Phospho-D-glyceroyl phosphate (R01512, EC 2.7.2.3). Catalysed by phosphoglycerate kinase: pgk (K7H21_04075).
4) 3-Phospho-D-glycerate <=> 2-Phospho-D-glycerate. 2-Phospho-D-glycerate <=> 3-Phospho-D-glycerate (R01518, EC 5.4.2.11, 5.4.2.12). Catalysed by 2,3-bisphosphoglycerate-dependent phosphoglycerate mutase: gpmA (K7H21_19400); 2,3-bisphosphoglycerate-independent phosphoglycerate mutase: gpmM (K7H21_00755); 2,3-bisphosphoglycerate-dependent phosphoglycerate mutase: gpmB (K7H21_24030).
5) 2-Phospho-D-glycerate <=> Phosphoenolpyruvate. 2-Phospho-D-glycerate <=> Phosphoenolpyruvate + H2O (R00658, EC 4.2.1.11). Catalysed by enolase 1/2/3: eno (K7H21_05470), eno (K7H21_28855).
6) Phosphoenolpyruvate => Pyruvate. ATP + Pyruvate <=> ADP + Phosphoenolpyruvate (R00200, EC 2.7.1.40). Catalysed by pyruvate kinase: pyk (K7H21_10625), pykF (K7H21_11735).

Reaction sequence 8:
1) L-Glutamate => N-Acetyl-L-glutamate. Acetyl-CoA + L-Glutamate <=> CoA + N-Acetyl-L-glutamate (R00259, EC 2.3.1.1). Catalysed by amino-acid N-acetyltransferase: argA (K7H21_05045).
2) N-Acetyl-L-glutamate => N-Acetyl-L-glutamate 5-phosphate. ATP + N-Acetyl-L-glutamate <=> ADP + N-Acetyl-L-glutamate 5-phosphate (R02649, EC 2.7.2.8). Catalysed by acetylglutamate kinase: argB (K7H21_27195).
3) N-Acetyl-L-glutamate 5-phosphate => N-Acetyl-L-glutamate 5-semialdehyde. N-Acetyl-L-glutamate 5-semialdehyde + Orthophosphate + NADP+ <=> N-Acetyl-L-glutamate 5-phosphate + NADPH + H+ (R03443, EC 1.2.1.38). Catalysed by N-acetyl-gamma-glutamyl-phosphate reductase: argC (K7H21_27200).
4) N-Acetyl-L-glutamate 5-semialdehyde => N-Acetylornithine. N-Acetylornithine + 2-Oxoglutarate <=> N-Acetyl-L-glutamate 5-semialdehyde + L-Glutamate (R02283, EC 2.6.1.11). Catalysed by acetylornithine/N-succinyldiaminopimelate aminotransferase: K7H21_02010.
5) N-Acetylornithine => L-Ornithine. N-Acetylornithine + H2O <=> Acetate + L-Ornithine (R00669, EC 3.5.1.16). Catalysed by acetylornithine deacetylase: argE (K7H21_10000), argE (K7H21_15460), argE (K7H21_27205).

Reaction sequence 9:
1) D-Fructose 6-phosphate + D-Glyceraldehyde 3-phosphate <=> D-Erythrose 4-phosphate + D-Xylulose 5-phosphate (R01067, EC 2.2.1.1). Catalysed by transketolase: tkt (K7H21_04040), tkt (K7H21_07500), K7H21_08105, K7H21_08110, K7H21_18175, K7H21_18180, K7H21_19095, K7H21_19100, K7H21_20370, K7H21_20375.
2) D-Erythrose 4-phosphate + D-Fructose 6-phosphate <=> Sedoheptulose 7-phosphate + D-Glyceraldehyde 3-phosphate. Sedoheptulose 7-phosphate + D-Glyceraldehyde 3-phosphate <=> D-Erythrose 4-phosphate + D-Fructose 6-phosphate (R08575, EC 2.2.1.2). Catalysed by transaldolase: tal (K7H21_23955).
3) Sedoheptulose 7-phosphate + D-Glyceraldehyde 3-phosphate <=> D-Ribose 5-phosphate + D-Xylulose 5-phosphate (R01641, EC 2.2.1.1). Catalysed by transketolase: tkt, K7H21_08105, K7H21_08110, K7H21_18175, K7H21_18180, K7H21_19095, K7H21_19100, K7H21_20370, K7H21_20375.
4) D-Xylulose 5-phosphate <=> D-Ribulose 5-phosphate. D-Ribulose 5-phosphate <=> D-Xylulose 5-phosphate (R01529, EC 5.1.3.1). Catalysed by ribulose-phosphate 3-epimerase: rpe (K7H21_01905).
5) D-Ribulose 5-phosphate <=> D-Ribose 5-phosphate. D-Ribose 5-phosphate <=> D-Ribulose 5-phosphate (R01056, EC 5.3.1.6). Catalysed by ribose 5-phosphate isomerase A: rpiA (K7H21_04130); ribose 5-phosphate isomerase B: rpiB (K7H21_25850).

Reaction sequence 10:
1) 3-Phospho-D-glycerate <=> 3-Phosphonooxypyruvate. 3-Phospho-D-glycerate + NAD+ <=> 3-Phosphonooxypyruvate + NADH + H+ (R01513, EC 1.1.1.95). Catalysed by D-3-phosphoglycerate dehydrogenase / 2-oxoglutarate reductase: K7H21_01460, serA (K7H21_04135), K7H21_14740, K7H21_20180.
2) 3-Phosphonooxypyruvate <=> O-Phospho-L-serine. O-Phospho-L-serine + 2-Oxoglutarate <=> 3-Phosphonooxypyruvate + L-Glutamate (R04173, EC 2.6.1.52). Catalysed by phosphoserine aminotransferase: serC (K7H21_18130).
3) O-Phospho-L-serine => L-Serine. O-Phospho-L-serine + H2O <=> L-Serine + Orthophosphate (R00582, EC 3.1.3.3). Catalysed by phosphoserine phosphatase: serB (K7H21_24065).

Reaction sequence 11:
1) Chorismate <=> Prephenate (R01715, EC 5.4.99.5). Catalysed by chorismate mutase / prephenate dehydratase: pheA (K7H21_06830); chorismate mutase / prephenate dehydrogenase: tyrA (K7H21_06820).
2) Prephenate => Phenylpyruvate. Prephenate <=> Phenylpyruvate + H2O + CO2 (R01373, EC 4.2.1.51). Catalysed by chorismate mutase / prephenate dehydratase: pheA.
3) Phenylpyruvate => L-Phenylalanine. L-Phenylalanine + 2-Oxoglutarate <=> Phenylpyruvate + L-Glutamate (R00694, EC 2.6.1.1, 2.6.1.57, 2.6.1.9). Catalysed by aspartate aminotransferase: K7H21_17810; aspartate aminotransferase: K7H21_18025; histidinol-phosphate aminotransferase: hisC, K7H21_09945; aromatic-amino-acid transaminase: tyrB (K7H21_26050).

Reaction sequence 12:
1) Chorismate => Prephenate. Reaction R01715 (pheA, tyrA), as in step 1 of reaction sequence 11.
2) Prephenate => 3-(4-Hydroxyphenyl)pyruvate. Prephenate + NAD+ <=> 3-(4-Hydroxyphenyl)pyruvate + CO2 + NADH + H+ (R01728, EC 1.3.1.12). Catalysed by chorismate mutase / prephenate dehydrogenase: tyrA.
3) 3-(4-Hydroxyphenyl)pyruvate => L-Tyrosine. L-Tyrosine + 2-Oxoglutarate <=> 3-(4-Hydroxyphenyl)pyruvate + L-Glutamate (R00734, EC 2.6.1.1, 2.6.1.57, 2.6.1.9). Catalysed by aspartate aminotransferase: K7H21_17810; aspartate aminotransferase: K7H21_18025; histidinol-phosphate aminotransferase: hisC, K7H21_09945; aromatic-amino-acid transaminase: tyrB.

Reaction sequence 13:
1) Oxaloacetate + Acetyl-CoA => Citrate. Citrate + CoA <=> Acetyl-CoA + H2O + Oxaloacetate (R00351, EC 2.3.3.1). Catalysed by citrate synthase: K7H21_09260, gltA (K7H21_19660).
2) Citrate => Isocitrate. Citrate <=> cis-Aconitate + H2O (R01325, EC 4.2.1.3). Catalysed by aconitate hydratase 2 / 2-methylisocitrate dehydratase: acnB (K7H21_17635), acnB (K7H21_23320); aconitate hydratase A / 2-methylisocitrate dehydratase: acnA (K7H21_16130). Then: Isocitrate <=> cis-Aconitate + H2O (R01900, EC 4.2.1.3). Catalysed by aconitate hydratase 2 / 2-methylisocitrate dehydratase: acnB; aconitate hydratase A / 2-methylisocitrate dehydratase: acnA. Alternatively: Citrate <=> Isocitrate (R01324, EC 4.2.1.3). Catalysed by aconitate hydratase 2 / 2-methylisocitrate dehydratase: acnB; aconitate hydratase A / 2-methylisocitrate dehydratase: acnA.
3) Isocitrate => 2-Oxoglutarate. Isocitrate + NADP+ <=> Oxalosuccinate + NADPH + H+ (R01899, EC 1.1.1.42). Catalysed by isocitrate dehydrogenase: icd (K7H21_16695). Then: Oxalosuccinate <=> 2-Oxoglutarate + CO2 (R00268, EC 1.1.1.42). Catalysed by isocitrate dehydrogenase: icd. Alternatively: Isocitrate + NADP+ <=> 2-Oxoglutarate + CO2 + NADPH + H+ (R00267, EC 1.1.1.42). Catalysed by isocitrate dehydrogenase: icd.

Reaction sequence 14:
1) L-Glutamate => L-Glutamyl 5-phosphate. ATP + L-Glutamate <=> ADP + L-Glutamyl 5-phosphate (R00239, EC 2.7.2.11). Catalysed by glutamate 5-kinase: proB (K7H21_22430).
2) L-Glutamyl 5-phosphate => L-Glutamate 5-semialdehyde. L-Glutamate 5-semialdehyde + Orthophosphate + NADP+ <=> L-Glutamyl 5-phosphate + NADPH + H+ (R03313, EC 1.2.1.41). Catalysed by glutamate-5-semialdehyde dehydrogenase: proA (K7H21_22435).
3) L-Glutamate 5-semialdehyde => (S)-1-Pyrroline-5-carboxylate. L-Glutamate 5-semialdehyde <=> (S)-1-Pyrroline-5-carboxylate + H2O (R03314). Non-enzymatic.
4) (S)-1-Pyrroline-5-carboxylate => L-Proline. L-Proline + NADP+ <=> (S)-1-Pyrroline-5-carboxylate + NADPH + H+ (R01251, EC 1.5.1.2). Catalysed by pyrroline-5-carboxylate reductase: K7H21_14815, proC (K7H21_22085).

Reaction sequence 15:
1) Carbamoyl phosphate + L-Ornithine => L-Citrulline. Carbamoyl phosphate + L-Ornithine <=> Orthophosphate + L-Citrulline (R01398, EC 2.1.3.3). Catalysed by ornithine carbamoyltransferase: argF (K7H21_25030).
2) L-Citrulline + L-Aspartate => N-(L-Arginino)succinate. ATP + L-Citrulline + L-Aspartate <=> AMP + Diphosphate + N-(L-Arginino)succinate (R01954, EC 6.3.4.5). Catalysed by argininosuccinate synthase: argG (K7H21_02875).
3) N-(L-Arginino)succinate => L-Arginine + Fumarate. N-(L-Arginino)succinate <=> Fumarate + L-Arginine (R01086, EC 4.3.2.1). Catalysed by argininosuccinate lyase: argH (K7H21_27190).

Reaction sequence 16:
1) L-Serine => O-Acetyl-L-serine. L-Serine + Acetyl-CoA <=> O-Acetyl-L-serine + CoA (R00586, EC 2.3.1.30). Catalysed by serine O-acetyltransferase: cysE (K7H21_00780).
2) O-Acetyl-L-serine + Hydrogen sulfide => L-Cysteine. O-Acetyl-L-serine + Hydrogen sulfide <=> L-Cysteine + Acetate (R00897, EC 2.5.1.47). Catalysed by cysteine synthase: cysK (K7H21_07690).

Reaction sequence 17:
1) L-Serine + L-Homocysteine => L-Cystathionine. L-Serine + L-Homocysteine <=> L-Cystathionine + H2O (R01290, EC 4.2.1.22). Catalysed by cystathionine beta-synthase: K7H21_03760.
2) L-Cystathionine => L-Cysteine. L-Cystathionine + H2O <=> L-Cysteine + Ammonia + 2-Oxobutanoate (R01001, EC 4.4.1.1). Catalysed by cystathionine gamma-lyase: K7H21_03755, K7H21_11975.

Reaction sequence 18 (genes listed for only part of it):
1) L-Methionine => S-Adenosyl-L-methionine. Orthophosphate + Diphosphate + S-Adenosyl-L-methionine <=> ATP + L-Methionine + H2O (R00177, EC 2.5.1.6). Catalysed by S-adenosylmethionine synthetase: metK (K7H21_03935).
2) S-Adenosyl-L-methionine => S-Adenosyl-L-homocysteine. Reaction R10404. No gene is listed for this step.
3) S-Adenosyl-L-homocysteine => S-Ribosyl-L-homocysteine. S-Adenosyl-L-homocysteine + H2O <=> S-Ribosyl-L-homocysteine + Adenine (R00194, EC 3.2.2.9). Catalysed by adenosylhomocysteine nucleosidase: mtnN (K7H21_23065).
4) S-Ribosyl-L-homocysteine => L-Homocysteine. S-Ribosyl-L-homocysteine <=> (S)-4,5-Dihydroxypentane-2,3-dione + L-Homocysteine (R01291, EC 4.4.1.21). Catalysed by S-ribosylhomocysteine lyase: luxS (K7H21_06150).
5) L-Homocysteine => L-Cystathionine. Reaction R10305. No gene is listed for this step.
6) L-Cystathionine => L-Cysteine. Reaction R01001 (K7H21_03755, K7H21_11975), as in step 2 of reaction sequence 17.

Reaction sequence 19 (genes listed for only part of it):
1) Pyruvate => (R)-2-Methylmalate. Reaction R07399. No gene is listed for this step.
2) (R)-2-Methylmalate => 2-Methylmaleate. (R)-2-Methylmalate <=> 2-Methylmaleate + H2O (R03896, EC 4.2.1.35). Catalysed by 3-isopropylmalate/(R)-2-methylmalate dehydratase large subunit: leuC (K7H21_23555); 3-isopropylmalate/(R)-2-methylmalate dehydratase small subunit: leuD (K7H21_23560).
3) 2-Methylmaleate => D-erythro-3-Methylmalate. 2-Methylmaleate + H2O <=> D-erythro-3-Methylmalate (R03898, EC 4.2.1.35). Catalysed by 3-isopropylmalate/(R)-2-methylmalate dehydratase large subunit: leuC; 3-isopropylmalate/(R)-2-methylmalate dehydratase small subunit: leuD.
4) D-erythro-3-Methylmalate => 2-Oxobutanoate. 2-Oxobutanoate + CO2 + NADH + H+ <=> D-erythro-3-Methylmalate + NAD+ (R00994, EC 1.1.1.85). Catalysed by 3-isopropylmalate dehydrogenase: leuB (K7H21_23550).

Reaction sequence 20 (genes listed for only part of it):
1) D-Ribulose 5-phosphate + Formaldehyde <=> D-arabino-Hex-3-ulose 6-phosphate. Reaction R05338. No gene is listed for this step.
2) D-arabino-Hex-3-ulose 6-phosphate <=> D-Fructose 6-phosphate. Reaction R05339. No gene is listed for this step.
3) D-Fructose 6-phosphate <=> D-Fructose 1,6-bisphosphate. ATP + D-Fructose 6-phosphate <=> ADP + D-Fructose 1,6-bisphosphate (R00756, EC 2.7.1.11). Catalysed by 6-phosphofructokinase 1: pfkA (K7H21_27340), K7H21_27525; 6-phosphofructokinase 2: pfkB (K7H21_11530).
4) D-Fructose 1,6-bisphosphate <=> D-Glyceraldehyde 3-phosphate. D-Fructose 1,6-bisphosphate <=> Glycerone phosphate + D-Glyceraldehyde 3-phosphate (R01068, EC 4.1.2.13). Catalysed by fructose-bisphosphate aldolase, class II: K7H21_00425, K7H21_00430, fbaA (K7H21_04080), K7H21_27510; fructose-bisphosphate aldolase, class I: fbaB (K7H21_09020).

Further reactions:
N-Acetyl-L-citrulline => L-Citrulline. N-Acetyl-L-citrulline + H2O <=> Acetate + L-Citrulline (R09107, EC 3.5.1.16). Catalysed by acetylornithine deacetylase: argE.
L-Threonine => 2-Oxobutanoate. L-Threonine <=> 2-Oxobutanoate + Ammonia (R00996, EC 4.3.1.19). Catalysed by threonine dehydratase: ilvA (K7H21_27075).
O-Phospho-L-homoserine => L-Threonine. O-Phospho-L-homoserine + H2O <=> L-Threonine + Orthophosphate (R01466, EC 4.2.3.1). Catalysed by threonine synthase: thrC (K7H21_23970).
Prephenate => L-Arogenate. Oxaloacetate + L-Arogenate <=> L-Aspartate + Prephenate (R01731, EC 2.6.1.57). Catalysed by aromatic-amino-acid transaminase: tyrB.
L-Arogenate => L-Phenylalanine. L-Arogenate <=> L-Phenylalanine + H2O + CO2 (R00691, EC 4.2.1.51). Catalysed by chorismate mutase / prephenate dehydratase: pheA.
D-Ribose 5-phosphate => 5-Phospho-alpha-D-ribose 1-diphosphate. ATP + D-Ribose 5-phosphate <=> AMP + 5-Phospho-alpha-D-ribose 1-diphosphate (R01049, EC 2.7.6.1). Catalysed by ribose-phosphate pyrophosphokinase: prs (K7H21_02050), prs (K7H21_11235).
L-Aspartate 4-semialdehyde => L-2,4-Diaminobutanoate. L-Glutamate + L-Aspartate 4-semialdehyde <=> 2-Oxoglutarate + L-2,4-Diaminobutanoate (R06977, EC 2.6.1.76). Catalysed by diaminobutyrate-2-oxoglutarate transaminase: K7H21_14065.
3-Methyl-2-oxobutanoic acid => alpha-Isopropylmalate. alpha-Isopropylmalate + CoA <=> Acetyl-CoA + 3-Methyl-2-oxobutanoic acid + H2O (R01213, EC 2.3.3.13). Catalysed by 2-isopropylmalate synthase: leuA (K7H21_06160), leuA (K7H21_23545).
alpha-Isopropylmalate => (2R,3S)-3-Isopropylmalate. (2R,3S)-3-Isopropylmalate <=> alpha-Isopropylmalate (R10170, EC 4.2.1.33). Catalysed by 3-isopropylmalate/(R)-2-methylmalate dehydratase large subunit: leuC; 3-isopropylmalate/(R)-2-methylmalate dehydratase small subunit: leuD.
(2R,3S)-3-Isopropylmalate => 4-Methyl-2-oxopentanoate. (2R,3S)-3-Isopropylmalate + NAD+ <=> 4-Methyl-2-oxopentanoate + CO2 + NADH + H+ (R10052, EC 1.1.1.85). Catalysed by 3-isopropylmalate dehydrogenase: leuB.
L-Aspartate <=> Oxaloacetate. L-Aspartate + 2-Oxoglutarate <=> Oxaloacetate + L-Glutamate (R00355, EC 2.6.1.1). Catalysed by aspartate aminotransferase: K7H21_17810; aspartate aminotransferase: K7H21_18025.
L-Aspartate => L-Asparagine. ATP + L-Aspartate + Ammonia <=> AMP + Diphosphate + L-Asparagine (R00483, EC 6.3.1.1). Catalysed by aspartate--ammonia ligase: asnA (K7H21_27825).
L-Aspartate => L-Asparagine. ATP + L-Aspartate + L-Glutamine + H2O <=> AMP + Diphosphate + L-Asparagine + L-Glutamate (R00578, EC 6.3.5.4). Catalysed by asparagine synthase (glutamine-hydrolysing): asnB (K7H21_19885).
L-Glutamate => L-Glutamine. ATP + L-Glutamate + Ammonia <=> ADP + Orthophosphate + L-Glutamine (R00253, EC 6.3.1.2). Catalysed by glutamine synthetase: glnA (K7H21_27685).
L-Glutamine => L-Glutamate. 2 L-Glutamate + NADP+ <=> L-Glutamine + 2-Oxoglutarate + NADPH + H+ (R00114, EC 1.4.1.13). Catalysed by glutamate synthase (NADPH) large chain: gltB (K7H21_02670); glutamate synthase (NADPH) small chain: gltD (K7H21_02665).
L-Threonine <=> Glycine. L-Threonine <=> Glycine + Acetaldehyde (R00751, EC 4.1.2.48). Catalysed by threonine aldolase: ltaE (K7H21_18360).
Glycine <=> L-Serine. 5,10-Methylenetetrahydrofolate + Glycine + H2O <=> Tetrahydrofolate + L-Serine (R00945, EC 2.1.2.1). Catalysed by glycine hydroxymethyltransferase: K7H21_07075.
L-Serine => Pyruvate. L-Serine <=> Pyruvate + Ammonia (R00220, EC 4.3.1.17, 4.3.1.19). Catalysed by L-serine dehydratase: K7H21_05385, sdaA (K7H21_10860), K7H21_14295; threonine dehydratase: ilvA.
2-Oxoglutarate <=> L-Glutamate. L-Alanine + 2-Oxoglutarate <=> Pyruvate + L-Glutamate (R00258, EC 2.6.1.2). Catalysed by alanine-synthesizing transaminase: alaA (K7H21_08150).
(S)-1-Pyrroline-5-carboxylate => L-Proline. L-Proline + NAD+ <=> (S)-1-Pyrroline-5-carboxylate + NADH + H+ (R01248, EC 1.5.1.2). Catalysed by pyrroline-5-carboxylate reductase: K7H21_14815, proC.
O-Phospho-L-serine => L-Cysteine. O-Phospho-L-serine + Hydrogen sulfide <=> L-Cysteine + Orthophosphate (R07274, EC 2.5.1.47). Catalysed by cysteine synthase: cysK.
O-Acetyl-L-serine => S-Sulfo-L-cysteine. O-Acetyl-L-serine + Thiosulfate <=> S-Sulfo-L-cysteine + Acetate (R03132, EC 2.5.1.144). Catalysed by S-sulfo-L-cysteine synthase (O-acetyl-L-serine-dependent): cysM (K7H21_07645).
L-Histidinol => L-Histidine. L-Histidinol + 2 NAD+ + H2O <=> L-Histidine + 2 NADH + 2 H+ (R01158, EC 1.1.1.23). Catalysed by histidinol dehydrogenase: hisD.
L-Leucine <=> 4-Methyl-2-oxopentanoate. L-Leucine + 2-Oxoglutarate <=> 4-Methyl-2-oxopentanoate + L-Glutamate (R01090, EC 2.6.1.42). Catalysed by branched-chain amino acid aminotransferase: K7H21_27085.

The pathway described above: Biosynthesis of amino acids - Klebsiella sp. CTHL.F3a
KEGG pathway klc01230
Class: Pathway map

Modules complete in this genome:
Valine/isoleucine biosynthesis, pyruvate => valine / 2-oxobutanoate => isoleucine (M00019)
Serine biosynthesis, glycerate-3P => serine (M00020)
Cysteine biosynthesis, serine => cysteine (M00021)
Shikimate pathway, phosphoenolpyruvate + erythrose-4P => chorismate (M00022)
Tryptophan biosynthesis, chorismate => tryptophan (M00023)
Phenylalanine biosynthesis, chorismate => phenylpyruvate => phenylalanine (M00024)
Tyrosine biosynthesis, chorismate => HPP => tyrosine (M00025)
Histidine biosynthesis, PRPP => histidine (M00026)
Ornithine biosynthesis, glutamate => ornithine (M00028)
Cysteine biosynthesis, homocysteine + serine => cysteine (M00338)
Citrate cycle, first carbon oxidation, oxaloacetate => 2-oxoglutarate (M00010)
Glycolysis, core module involving three-carbon compounds (M00002)
PRPP biosynthesis, ribose-5P => PRPP (M00005)
Pentose phosphate pathway, non-oxidative phase, fructose-6P => ribose-5P (M00007)
Proline biosynthesis, glutamate => proline (M00015)
Lysine biosynthesis, succinyl-DAP pathway, aspartate => lysine (M00016)
Methionine biosynthesis, aspartate => homoserine => methionine (M00017)
Threonine biosynthesis, aspartate => homoserine => threonine (M00018)
Isoleucine biosynthesis, threonine => 2-oxobutanoate => isoleucine (M00570)
Leucine biosynthesis, 2-oxoisovalerate => 2-oxoisocaproate (M00432)
Arginine biosynthesis, ornithine => arginine (M00844)
